One subsystem of Path2Models BMID000000142817, a genome-scale metabolic model of Helicobacter pylori Rif2: 5 reactions and 5 genes.
The model assigns no subsystems; reactions are grouped by the KEGG pathway of their KEGG reaction, so a group may be only a fragment of its pathway. Arrows are two-way because the pipeline did not curate directions.

- 2 H(+) + 3 H2O + 3 NADP(+) + hydrogen selenide <-> 5 H(+) + selenous acid + 3 NADPH in the intracellular. Hydrogen selenide:NADP+ oxidoreductase (EC 1.8.1.2, 1.8.1.9), encoded by C730_04235 or C730_06010.
- diphosphate(3-) + AMP + Sem-tRNA(Met) <-> L-selenomethionine + ATP + tRNA(Met) in the intracellular. Selenomethionine:tRNAMet ligase (AMP-forming) (EC 6.1.1.10), encoded by C730_02125.
- H(+) + phosphate + L-selenocysteinyl-tRNA(Sec) <-> selenophosphate + L-seryl-tRNA(Sec) in the intracellular. selenophosphate:L-seryl-tRNASec selenium transferase (EC 2.9.1.1), encoded by C730_07845.
- 2 H(+) + NH4(+) + pyruvate + selenohomocysteine <-> 2 H(+) + L-selenocystathionine + H2O in the intracellular. Selenocystathionine L-homocysteine-lyase (deaminating) (EC 4.4.1.8), encoded by C730_00520.
- 2 H2O + 2 NADP(+) + methylselenol <-> 2 H(+) + Methylselenic acid + 2 NADPH in the intracellular. methaneselenol:NADP+ oxidoreductase (EC 1.8.1.9), encoded by C730_04235 or C730_06010.

Genes: C730_04235, C730_06010, C730_02125, C730_07845, C730_00520

Subsystem: Selenocompound metabolism